# Metabolic pathways - Congregibacter variabilis (part 6 of 7)
KEGG pathway cvb01100
Organism: Congregibacter variabilis (Prokaryotes > Bacteria > other Gammaproteobacteria > Congregibacter)
The steps and any description are KEGG's general ones. This genome's genes are matched to them by orthology.

Further reactions:
* Chloroxanthin <=> 3,4-Dihydrospheroidene. Chloroxanthin + S-Adenosyl-L-methionine <=> 3,4-Dihydrospheroidene + S-Adenosyl-L-homocysteine (R07533, EC 2.1.1.210). Catalysed by demethylspheroidene O-methyltransferase: R0135_17180.
* Chloroxanthin <=> Demethylspheroidene (R07534, EC 1.3.99.27). Catalysed by 1-hydroxycarotenoid 3,4-desaturase: crtI.
* Demethylspheroidene <=> Spheroidene. Demethylspheroidene + S-Adenosyl-L-methionine <=> Spheroidene + S-Adenosyl-L-homocysteine (R07535, EC 2.1.1.210). Catalysed by demethylspheroidene O-methyltransferase: R0135_17180.
* Spheroidene <=> Hydroxyspheroidene. Spheroidene + H2O <=> Hydroxyspheroidene (R07536, EC 4.2.1.131). Catalysed by carotenoid 1,2-hydratase: R0135_17170.
* Spheroidenone <=> Hydroxyspheroidenone. Spheroidenone + H2O <=> Hydroxyspheroidenone (R07539, EC 4.2.1.131). Catalysed by carotenoid 1,2-hydratase: R0135_17170.
* Dimethylallyl diphosphate <=> tRNA containing 6-isopentenyladenosine. Dimethylallyl diphosphate + tRNA adenine <=> Diphosphate + tRNA containing 6-isopentenyladenosine (R01122, EC 2.5.1.75). Catalysed by tRNA dimethylallyltransferase: miaA (R0135_14965).
* 3-Methyl-2-oxobutanoic acid <=> L-Valine. L-Valine + Pyruvate <=> 3-Methyl-2-oxobutanoic acid + L-Alanine (R01215, EC 2.6.1.66). Catalysed by valine--pyruvate aminotransferase: R0135_04025.
* 3-Methyl-2-oxobutanoic acid <=> L-Valine. L-Valine + H2O + NAD+ <=> 3-Methyl-2-oxobutanoic acid + Ammonia + NADH + H+ (R01434, EC 1.4.1.9). Catalysed by leucine dehydrogenase: R0135_17450.
* (S)-3-Methyl-2-oxopentanoic acid <=> L-Isoleucine. L-Isoleucine + NAD+ + H2O <=> (S)-3-Methyl-2-oxopentanoic acid + Ammonia + NADH + H+ (R02196, EC 1.4.1.9). Catalysed by leucine dehydrogenase: R0135_17450.
* D-Fructose <=> D-Fructose 6-phosphate. ATP + D-Fructose <=> ADP + D-Fructose 6-phosphate (R00760, EC 2.7.1.4). Catalysed by fructokinase: R0135_00520, R0135_11775.
* D-Fructose 1-phosphate <=> Glycerone phosphate. D-Fructose 1-phosphate <=> Glycerone phosphate + D-Glyceraldehyde (R02568, EC 4.1.2.13). Catalysed by fructose-bisphosphate aldolase, class I: R0135_00840; fructose-bisphosphate aldolase, class II: fba.
* alpha-D-Glucose <=> beta-D-Glucose (R01602, EC 5.1.3.3). Catalysed by aldose 1-epimerase: R0135_12110.
* beta-D-Glucose <=> beta-D-Glucose 6-phosphate. ATP + beta-D-Glucose <=> ADP + beta-D-Glucose 6-phosphate (R01600, EC 2.7.1.2). Catalysed by glucokinase: glk.
* CTP <=> CMP. CTP + H2O <=> CMP + Diphosphate (R00515, EC 3.6.1.9, 3.6.1.-). Catalysed by nucleoside triphosphate diphosphatase: mazG; nucleoside triphosphate pyrophosphatase: R0135_07445.
* CMP <=> Cytosine. CMP + H2O <=> Cytosine + D-Ribose 5-phosphate (R00510, EC 3.2.2.10). Catalysed by pyrimidine/purine-5'-nucleotide nucleosidase: ppnN.
* CMP <=> Cytidine. CMP + H2O <=> Cytidine + Orthophosphate (R00511, EC 3.1.3.5). Catalysed by 5'-nucleotidase: R0135_02540.
* Malonate <=> Malonyl-CoA. ATP + Malonate + CoA <=> AMP + Diphosphate + Malonyl-CoA (R12300, EC 6.2.1.76, 6.2.1.-). Catalysed by malonyl-CoA/methylmalonyl-CoA synthetase: R0135_04855.
* CMP <=> Cytidine. ATP + Cytidine <=> ADP + CMP (R00513, EC 2.7.1.48). Catalysed by uridine kinase: udk (R0135_01890).
* CMP <=> Cytidine. UTP + Cytidine <=> UDP + CMP (R00516). Catalysed by uridine kinase: udk.
* CMP <=> Cytidine. GTP + Cytidine <=> GDP + CMP (R00517, EC 2.7.1.48). Catalysed by uridine kinase: udk.
* CMP <=> Cytidine. dATP + Cytidine <=> dADP + CMP (R01548). Catalysed by uridine kinase: udk.
* CMP <=> Cytidine. dGTP + Cytidine <=> dGDP + CMP (R02091). Catalysed by uridine kinase: udk.
* CMP <=> Cytidine. dCTP + Cytidine <=> dCDP + CMP (R02371). Catalysed by uridine kinase: udk.
* CMP <=> Cytidine. dUTP + Cytidine <=> dUDP + CMP (R02372). Catalysed by uridine kinase: udk.
* CDP <=> CMP. ATP + CMP <=> ADP + CDP (R00512, EC 2.7.4.25). Catalysed by CMP/dCMP kinase: cmk (R0135_06790).
* dCTP <=> dUTP. dCTP + H2O <=> dUTP + Ammonia (R02325, EC 3.5.4.13). Catalysed by dCTP deaminase: dcd (R0135_17405).
* dUDP <=> dUMP. ATP + dUMP <=> ADP + dUDP (R02098, EC 2.7.4.9). Catalysed by dTMP kinase: tmk.
* Glutaconyl-1-CoA <=> Crotonoyl-CoA. Glutaconyl-1-CoA <=> Crotonoyl-CoA + CO2 (R03028, EC 1.3.8.6, 7.2.4.5). Catalysed by carboxybiotin decarboxylase: R0135_05415.
* D-Lysine <=> 6-Amino-2-oxohexanoate. D-Lysine + 2-Oxo acid <=> 6-Amino-2-oxohexanoate + D-Amino acid (R02851, EC 2.6.1.21). Catalysed by D-alanine transaminase: R0135_01490.
* L-Serine <=> Dehydroalanine. L-Serine <=> Dehydroalanine + H2O (R00590, EC 4.3.1.17). Catalysed by L-serine dehydratase: R0135_05120.
* L-Serine <=> 5,10-Methylenetetrahydromethanopterin. L-Serine + 5,6,7,8-Tetrahydromethanopterin <=> 5,10-Methylenetetrahydromethanopterin + Glycine + H2O (R09099, EC 2.1.2.1). Catalysed by glycine hydroxymethyltransferase: glyA.
* N-Acetyl-D-glucosamine <=> N-Acetyl-alpha-D-glucosamine 1-phosphate. N-Acetyl-D-glucosamine + ATP <=> N-Acetyl-alpha-D-glucosamine 1-phosphate + ADP (R08968, EC 2.7.1.162, 2.7.1.-). Catalysed by N-acetylmuramate 1-kinase: R0135_14505.
* Uroporphyrinogen I <=> Coproporphyrinogen I. Uroporphyrinogen I <=> Coproporphyrinogen I + 4 CO2 (R04972, EC 4.1.1.37). Catalysed by uroporphyrinogen decarboxylase: hemE.
* Protoporphyrin <=> Magnesium protoporphyrin. ATP + Protoporphyrin + Magnesium cation + H2O <=> ADP + Orthophosphate + Magnesium protoporphyrin + 2 H+ (R03877, EC 6.6.1.1). Catalysed by magnesium chelatase subunit H: R0135_17280; magnesium chelatase subunit D: R0135_17150; magnesium chelatase subunit I: bchI (R0135_17145).
* Magnesium protoporphyrin <=> Magnesium protoporphyrin monomethyl ester. S-Adenosyl-L-methionine + Magnesium protoporphyrin <=> S-Adenosyl-L-homocysteine + Magnesium protoporphyrin monomethyl ester (R04237, EC 2.1.1.11). Catalysed by magnesium-protoporphyrin O-methyltransferase: bchM (R0135_17270).
* Links NADPH + Magnesium protoporphyrin monomethyl ester and NADP+ + Divinylprotochlorophyllide. Magnesium protoporphyrin monomethyl ester + 3 NADPH + 3 H+ + 3 Oxygen <=> Divinylprotochlorophyllide + 3 NADP+ + 5 H2O (R10068, EC 1.14.13.81). Catalysed by magnesium-protoporphyrin IX monomethyl ester (oxidative) cyclase: acsF (R0135_17325).
* Divinylprotochlorophyllide <=> Protochlorophyllide. Divinylprotochlorophyllide + 2 H+ <=> Protochlorophyllide (R06271). Catalysed by divinyl protochlorophyllide a 8-vinyl-reductase: bchJ (R0135_17135).
* Chlorophyllide <=> Chlorophyll a. Chlorophyllide + Phytyl diphosphate <=> Chlorophyll a + Diphosphate (R06284, EC 2.5.1.62). Catalysed by chlorophyll/bacteriochlorophyll a synthase: chlG (R0135_17305).
* Protochlorophyllide <=> Chlorophyllide. Chlorophyllide + Oxidized ferredoxin + 2 ADP + 2 Orthophosphate <=> Protochlorophyllide + Reduced ferredoxin + 2 ATP + 2 H2O (R06282, EC 1.3.7.7). Catalysed by light-independent protochlorophyllide reductase subunit L: bchL (R0135_17275); light-independent protochlorophyllide reductase subunit N: R0135_17290; light-independent protochlorophyllide reductase subunit B: bchB (R0135_17285).
* Divinylprotochlorophyllide <=> Protochlorophyllide. Divinylprotochlorophyllide + NADPH + H+ <=> Protochlorophyllide + NADP+ (R06896, EC 1.3.1.75). Catalysed by divinyl chlorophyllide a 8-vinyl-reductase: R0135_01935.
* Heme <=> Heme O. Heme + H2O + trans,trans-Farnesyl diphosphate <=> Heme O + Diphosphate (R07411, EC 2.5.1.141). Catalysed by heme o synthase: cyoE (R0135_11985).
* Heme O <=> Heme A. Heme O + H2O + 2 Acceptor <=> Heme A + 2 Reduced acceptor (R07412, EC 1.17.99.9). Catalysed by heme a synthase: R0135_08310.
* L-Proline <=> Hydroxyproline. L-Proline + 2-Oxoglutarate + Oxygen <=> Hydroxyproline + Succinate + CO2 (R01252, EC 1.14.11.2). Catalysed by prolyl 4-hydroxylase: R0135_17115.
* Hydroxyproline <=> L-1-Pyrroline-3-hydroxy-5-carboxylate. Hydroxyproline + NAD+ <=> L-1-Pyrroline-3-hydroxy-5-carboxylate + NADH + H+ (R03291, EC 1.5.1.2). Catalysed by pyrroline-5-carboxylate reductase: proC, R0135_13665.
* Hydroxyproline <=> L-1-Pyrroline-3-hydroxy-5-carboxylate. Hydroxyproline + NADP+ <=> L-1-Pyrroline-3-hydroxy-5-carboxylate + NADPH + H+ (R03293, EC 1.5.1.2). Catalysed by pyrroline-5-carboxylate reductase: proC, R0135_13665.
* alpha-D-Ribose 1-phosphate <=> D-Ribose 5-phosphate (R01057, EC 5.4.2.2). Catalysed by phosphomannomutase / phosphoglucomutase: R0135_11475.
* UMP <=> UTP. UTP + H2O <=> UMP + Diphosphate (R00662, EC 3.6.1.9, 3.6.1.-). Catalysed by nucleoside triphosphate diphosphatase: mazG; nucleoside triphosphate pyrophosphatase: R0135_07445.
* UMP <=> Uridine. UMP + H2O <=> Uridine + Orthophosphate (R00963, EC 3.1.3.5). Catalysed by 5'-nucleotidase: R0135_02540.
* UMP <=> Uridine. UTP + Uridine <=> UDP + UMP (R00967). Catalysed by uridine kinase: udk.
* UMP <=> Uridine. GTP + Uridine <=> GDP + UMP (R00968, EC 2.7.1.48). Catalysed by uridine kinase: udk.
* UMP <=> Uridine. ITP + Uridine <=> IDP + UMP (R00970). Catalysed by uridine kinase: udk.
* UMP <=> Uridine. dGTP + Uridine <=> dGDP + UMP (R01880). Catalysed by uridine kinase: udk.
* UMP <=> Uridine. dTTP + Uridine <=> dTDP + UMP (R02097). Catalysed by uridine kinase: udk.
* UMP <=> Uridine. dCTP + Uridine <=> dCDP + UMP (R02327). Catalysed by uridine kinase: udk.
* UMP <=> Uridine. dUTP + Uridine <=> dUDP + UMP (R02332). Catalysed by uridine kinase: udk.
* UMP <=> Uracil. UMP + H2O <=> Uracil + D-Ribose 5-phosphate (R12955, EC 3.2.2.10). Catalysed by pyrimidine/purine-5'-nucleotide nucleosidase: ppnN.
* Riboflavin <=> FMN. FMN + H2O <=> Riboflavin + Orthophosphate (R00548, EC 3.1.3.102). Catalysed by FMN hydrolase / 5-amino-6-(5-phospho-D-ribitylamino)uracil phosphatase: R0135_09695.
* Thiamin diphosphate <=> Thiamin monophosphate. Thiamin diphosphate + H2O <=> Thiamin monophosphate + Orthophosphate (R00615, EC 3.6.1.-). Catalysed by ribosome biogenesis GTPase / thiamine phosphate phosphatase: rsgA.
* Thiamin diphosphate <=> Thiamin triphosphate. Thiamin diphosphate + ADP <=> Thiamin triphosphate + AMP (R11319, EC 2.7.4.3). Catalysed by adenylate kinase: adk.
* Inositol 1-phosphate <=> myo-Inositol. Inositol 1-phosphate + H2O <=> myo-Inositol + Orthophosphate (R01185, EC 3.1.3.25). Catalysed by myo-inositol-1(or 4)-monophosphatase: R0135_00950, R0135_02860.
* Triacylated phosphatidyl-myo-inositol monomannoside <=> Triacylated phosphatidyl-myo-inositol dimannoside. GDP-D-mannose + Triacylated phosphatidyl-myo-inositol monomannoside <=> GDP + Triacylated phosphatidyl-myo-inositol dimannoside (R12041, EC 2.4.1.346). Catalysed by phosphatidyl-myo-inositol dimannoside synthase: R0135_07695.
* Phosphatidyl-myo-inositol monomannoside <=> Phosphatidyl-myo-inositol dimannoside. GDP-D-mannose + Phosphatidyl-myo-inositol monomannoside <=> GDP + Phosphatidyl-myo-inositol dimannoside (R12040, EC 2.4.1.346). Catalysed by phosphatidyl-myo-inositol dimannoside synthase: R0135_07695.
* Menaquinone <=> Menaquinol. Menaquinone + H+ + NADH <=> Menaquinol + NAD+ (R02964, EC 1.6.5.2). Catalysed by NAD(P)H dehydrogenase (quinone): wrbA (R0135_17485).
* 2-Polyprenyl-6-methoxyphenol <=> 2-Polyprenyl-6-methoxy-1,4-benzoquinone. 2-Polyprenyl-6-methoxyphenol + Oxygen <=> 2-Polyprenyl-6-methoxy-1,4-benzoquinone + H2O (R08773, EC 1.14.13.-). Catalysed by 2-octaprenyl-6-methoxyphenol hydroxylase: ubiH.
* 2-Polyprenyl-6-methoxy-1,4-benzoquinone <=> 2-Polyprenyl-3-methyl-6-methoxy-1,4-benzoquinone. 2-Polyprenyl-6-methoxy-1,4-benzoquinone + S-Adenosyl-L-methionine <=> 2-Polyprenyl-3-methyl-6-methoxy-1,4-benzoquinone + S-Adenosyl-L-homocysteine (R08774). Catalysed by demethylmenaquinone methyltransferase / 2-methoxy-6-polyprenyl-1,4-benzoquinol methylase: ubiE.
* 2-Polyprenyl-3-methyl-6-methoxy-1,4-benzoquinone <=> 2-Polyprenyl-3-methyl-5-hydroxy-6-methoxy-1,4-benzoquinone. 2-Polyprenyl-3-methyl-6-methoxy-1,4-benzoquinone + Reduced acceptor + Oxygen <=> 2-Polyprenyl-3-methyl-5-hydroxy-6-methoxy-1,4-benzoquinone + Acceptor + H2O (R08775, EC 1.14.13.-). Catalysed by 3-demethoxyubiquinol 3-hydroxylase: coq7.
* Links Ubiquinol and Ubiquinone. 2 Ubiquinol + Oxygen + 4 H+ <=> 2 Ubiquinone + 2 H2O + 4 H+ (R11325, EC 7.1.1.7). Catalysed by cytochrome bd ubiquinol oxidase subunit I: R0135_06120; cytochrome bd ubiquinol oxidase subunit II: cydB (R0135_06125).
* meso-2,6-Diaminoheptanedioate <=> UDP-N-acetylmuramoyl-L-alanyl-gamma-D-glutamyl-meso-2,6-diaminopimelate. ATP + UDP-N-acetylmuramoyl-L-alanyl-D-glutamate + meso-2,6-Diaminoheptanedioate <=> ADP + Orthophosphate + UDP-N-acetylmuramoyl-L-alanyl-gamma-D-glutamyl-meso-2,6-diaminopimelate (R02788, EC 6.3.2.13). Catalysed by UDP-N-acetylmuramoyl-L-alanyl-D-glutamate--2,6-diaminopimelate ligase: R0135_07240.
* UDP-N-acetylmuramoyl-L-alanyl-gamma-D-glutamyl-meso-2,6-diaminopimelate <=> UDP-N-acetylmuramoyl-L-alanyl-D-glutamyl-6-carboxy-L-lysyl-D-alanyl-D-alanine. ATP + UDP-N-acetylmuramoyl-L-alanyl-gamma-D-glutamyl-meso-2,6-diaminopimelate + D-Alanyl-D-alanine <=> ADP + Orthophosphate + UDP-N-acetylmuramoyl-L-alanyl-D-glutamyl-6-carboxy-L-lysyl-D-alanyl-D-alanine (R04617, EC 6.3.2.10). Catalysed by UDP-N-acetylmuramoyl-tripeptide--D-alanyl-D-alanine ligase: murF (R0135_07235).
* UDP-N-acetylmuramoyl-L-alanyl-D-glutamyl-6-carboxy-L-lysyl-D-alanyl-D-alanine <=> Undecaprenyl-diphospho-N-acetylmuramoyl-L-alanyl-D-glutamyl-meso-2,6-diaminopimeloyl-D-alanyl-D-alanine. UDP-N-acetylmuramoyl-L-alanyl-D-glutamyl-6-carboxy-L-lysyl-D-alanyl-D-alanine + di-trans,poly-cis-Undecaprenyl phosphate <=> UMP + Undecaprenyl-diphospho-N-acetylmuramoyl-L-alanyl-D-glutamyl-meso-2,6-diaminopimeloyl-D-alanyl-D-alanine (R05630, EC 2.7.8.13). Catalysed by phospho-N-acetylmuramoyl-pentapeptide-transferase: mraY (R0135_07230).
* Undecaprenyl-diphospho-N-acetylmuramoyl-L-alanyl-D-glutamyl-meso-2,6-diaminopimeloyl-D-alanyl-D-alanine <=> Undecaprenyl-diphospho-N-acetylmuramoyl-(N-acetylglucosamine)-L-alanyl-D-glutamyl-meso-2,6-diaminopimeloyl-D-alanyl-D-alanine. Undecaprenyl-diphospho-N-acetylmuramoyl-L-alanyl-D-glutamyl-meso-2,6-diaminopimeloyl-D-alanyl-D-alanine + UDP-N-acetyl-alpha-D-glucosamine <=> Undecaprenyl-diphospho-N-acetylmuramoyl-(N-acetylglucosamine)-L-alanyl-D-glutamyl-meso-2,6-diaminopimeloyl-D-alanyl-D-alanine + UDP (R05032, EC 2.4.1.227). Catalysed by UDP-N-acetylglucosamine--N-acetylmuramyl-(pentapeptide) pyrophosphoryl-undecaprenol N-acetylglucosamine transferase: murG (R0135_07215).
* UDP-glucose <=> D-Glucose 1-phosphate. UDP-glucose + H2O <=> UMP + D-Glucose 1-phosphate (R00287, EC 3.6.1.9). Catalysed by nucleoside triphosphate diphosphatase: mazG.
* D-Glucose <=> Sucrose. D-Glucose + Levan <=> Sucrose + Levan (R05140, EC 2.4.1.10). Catalysed by levansucrase: R0135_11795.
* Cellobiose <=> D-Glucose. Cellobiose + H2O <=> 2 D-Glucose (R00306, EC 3.2.1.21). Catalysed by beta-glucosidase: bglX, R0135_05195, R0135_13810.
* Cellodextrin <=> Cellobiose. Cellodextrin + (n-2) H2O <=> (n-2) D-Glucose + Cellobiose (R02887, EC 3.2.1.21). Catalysed by beta-glucosidase: bglX, R0135_05195, R0135_13810.
* beta-D-Glucoside <=> D-Glucose. beta-D-Glucoside + H2O <=> D-Glucose + ROH (R03527, EC 3.2.1.21). Catalysed by beta-glucosidase: bglX, R0135_05195, R0135_13810.
* D-Glucuronolactone <=> D-Glucarate. D-Glucuronolactone + NAD+ + 2 H2O <=> D-Glucarate + NADH + H+ (R02957, EC 1.2.1.3). Catalysed by aldehyde dehydrogenase (NAD+): R0135_01945.
* O-Succinyl-L-homoserine <=> L-Homocysteine. O-Succinyl-L-homoserine + Hydrogen sulfide <=> L-Homocysteine + Succinate (R01288, EC 2.5.1.-). Catalysed by O-succinylhomoserine sulfhydrylase: R0135_03830.
* Indole-3-acetaldehyde <=> Indole-3-acetate. Indole-3-acetaldehyde + NAD+ + H2O <=> Indole-3-acetate + NADH + H+ (R02678, EC 1.2.1.3). Catalysed by aldehyde dehydrogenase (NAD+): R0135_01945.
* (Indol-3-yl)acetamide <=> Indole-3-acetate. (Indol-3-yl)acetamide + H2O <=> Indole-3-acetate + Ammonia (R03096, EC 3.5.1.4). Catalysed by amidase: R0135_00450, R0135_01070, R0135_06570, R0135_08295, R0135_13905.
* 3-Indoleacetonitrile <=> Indole-3-acetate. 3-Indoleacetonitrile + 2 H2O <=> Indole-3-acetate + Ammonia (R03093, EC 3.5.5.1). Catalysed by nitrilase: R0135_04505.
* 4-Hydroxybenzoyl-CoA <=> 4-Hydroxybenzoate. 4-Hydroxybenzoyl-CoA + H2O <=> 4-Hydroxybenzoate + CoA (R01301, EC 3.1.2.23). Catalysed by 4-hydroxybenzoyl-CoA thioesterase: ybgC (R0135_09205).
* 3-Oxoadipate <=> 2-Maleylacetate. 3-Oxoadipate + NAD+ <=> 2-Maleylacetate + NADH + H+ (R02988, EC 1.3.1.32). Catalysed by maleylacetate reductase: R0135_16415.
* 3-Oxoadipate <=> 2-Maleylacetate. 3-Oxoadipate + NADP+ <=> 2-Maleylacetate + NADPH + H+ (R02989, EC 1.3.1.32). Catalysed by maleylacetate reductase: R0135_16415.
* L-Formylkynurenine <=> Formylanthranilate. L-Formylkynurenine + H2O <=> Formylanthranilate + L-Alanine (R03936, EC 3.7.1.3). Catalysed by kynureninase: kynU, R0135_10425.
* Anthranilate <=> L-Kynurenine. L-Kynurenine + H2O <=> Anthranilate + L-Alanine (R00987, EC 3.7.1.3). Catalysed by kynureninase: kynU, R0135_10425.
* 3-Hydroxyanthranilate <=> Cinnavalininate. 2 3-Hydroxyanthranilate + 4 Oxygen <=> Cinnavalininate + 2 Superoxide + 2 Hydrogen peroxide + 2 H+ (R02670, EC 1.11.1.21). Catalysed by catalase-peroxidase: katG.
* Nicotinate D-ribonucleotide <=> Deamino-NAD+. Deamino-NAD+ + H2O <=> AMP + Nicotinate D-ribonucleotide (R03004, EC 3.6.1.22, 3.6.1.9). Catalysed by NAD+ diphosphatase: nudC (R0135_02915); nucleoside triphosphate diphosphatase: mazG.
* Nicotinate D-ribonucleotide <=> Nicotinate D-ribonucleoside. Nicotinate D-ribonucleotide + H2O <=> Nicotinate D-ribonucleoside + Orthophosphate (R03346, EC 3.1.3.5). Catalysed by 5'-nucleotidase: R0135_02540.
* NAD+ <=> NADP+. ATP + NAD+ <=> ADP + NADP+ (R00104, EC 2.7.1.23). Catalysed by NAD+ kinase: R0135_04250.
* NAD+ <=> Nicotinamide. NAD+ + Histone N6-acetyl-L-lysine + H2O <=> Nicotinamide + Histone-L-lysine + O-Acetyl-ADP-ribose + H+ (R10633, EC 2.3.1.286). Catalysed by NAD-dependent protein deacetylase/lipoamidase: R0135_11630.
* NAD+ <=> Nicotinamide. NAD+ + Protein N6-acetyl-L-lysine + H2O <=> Nicotinamide + Protein lysine + O-Acetyl-ADP-ribose + H+ (R10634, EC 2.3.1.286). Catalysed by NAD-dependent protein deacetylase/lipoamidase: R0135_11630.
* NAD+ <=> NADP+. NADPH + NAD+ + H+ <=> NADP+ + NADH + H+ (R13176, EC 7.1.1.1). Catalysed by proton-translocating NAD(P)+ transhydrogenase subunit alpha: R0135_12545, R0135_12550; proton-translocating NAD(P)+ transhydrogenase subunit beta: R0135_12555.
* dGDP <=> dGTP. dGTP + Pyruvate <=> dGDP + Phosphoenolpyruvate (R01858, EC 2.7.1.40). Catalysed by pyruvate kinase: pyk.
* dGDP <=> dGMP. ATP + dGMP <=> ADP + dGDP (R02090, EC 2.7.4.8). Catalysed by guanylate kinase: gmk.
* dCDP <=> dCMP. ATP + dCMP <=> ADP + dCDP (R01665, EC 2.7.4.25). Catalysed by CMP/dCMP kinase: cmk.
* 4-Methyl-2-oxopentanoate <=> L-Leucine. L-Leucine + H2O + NAD+ <=> 4-Methyl-2-oxopentanoate + Ammonia + NADH + H+ (R01088, EC 1.4.1.9). Catalysed by leucine dehydrogenase: R0135_17450.
* 2-(alpha-D-Mannosyl)-3-phosphoglycerate <=> 2-O-(alpha-D-Mannosyl)-D-glycerate. 2-(alpha-D-Mannosyl)-3-phosphoglycerate + H2O <=> 2-O-(alpha-D-Mannosyl)-D-glycerate + Orthophosphate (R05790, EC 3.1.3.70). Catalysed by mannosyl-3-phosphoglycerate phosphatase: R0135_16765.
* L-Alanine <=> Pyruvate. L-Alanine + NAD+ + H2O <=> Pyruvate + Ammonia + NADH + H+ (R00396, EC 1.4.1.1). Catalysed by alanine dehydrogenase: ald (R0135_07130).
* L-Alanine <=> D-Alanine (R00401, EC 5.1.1.1). Catalysed by alanine racemase: alr (R0135_01485).
* 4-Guanidinobutanamide <=> 4-Guanidinobutanoate. 4-Guanidinobutanamide + H2O <=> 4-Guanidinobutanoate + Ammonia (R03180, EC 3.5.1.4). Catalysed by amidase: R0135_00450, R0135_01070, R0135_06570, R0135_08295, R0135_13905.
* 4-Guanidinobutanoate <=> 4-Aminobutanoate. 4-Guanidinobutanoate + H2O <=> 4-Aminobutanoate + Urea (R01990, EC 3.5.3.7). Catalysed by guanidinobutyrase: speB (R0135_01955).
* D-Arginine <=> 5-Guanidino-2-oxopentanoate. D-Arginine + 2-Oxo acid <=> 5-Guanidino-2-oxopentanoate + D-Amino acid (R02924, EC 2.6.1.21). Catalysed by D-alanine transaminase: R0135_01490.
* L-Arginine <=> 5-Guanidino-2-oxopentanoate. L-Arginine + Pyruvate <=> 5-Guanidino-2-oxopentanoate + L-Alanine (R08197, EC 2.6.1.84). Catalysed by arginine:pyruvate transaminase: R0135_06955.
* Indole <=> L-Tryptophan. L-Serine + Indole <=> L-Tryptophan + H2O (R00674, EC 4.2.1.20). Catalysed by tryptophan synthase alpha chain: trpA; tryptophan synthase beta chain: trpB.
* 3-Dehydroshikimate <=> Shikimate. Shikimate + PQQ <=> 3-Dehydroshikimate + PQQH2 (R02415, EC 1.1.5.8). Catalysed by quinate dehydrogenase (quinone): R0135_13920.
* Pyridoxal phosphate <=> Pyridoxamine phosphate. Pyridoxamine phosphate + H2O + Oxygen <=> Pyridoxal phosphate + Ammonia + Hydrogen peroxide (R00277, EC 1.4.3.5). Catalysed by pyridoxamine 5'-phosphate oxidase: pdxH.
* D-Gluconic acid <=> D-Glucono-1,5-lactone. D-Glucono-1,5-lactone + H2O <=> D-Gluconic acid (R01519, EC 3.1.1.17). Catalysed by gluconolactonase: R0135_00225.
* 2-Dehydro-3-deoxy-D-gluconate <=> (4S)-4,6-Dihydroxy-2,5-dioxohexanoate. 2-Dehydro-3-deoxy-D-gluconate + NAD+ <=> (4S)-4,6-Dihydroxy-2,5-dioxohexanoate + NADH + H+ (R01542, EC 1.1.1.127). Catalysed by 2-dehydro-3-deoxy-D-gluconate 5-dehydrogenase: kduD (R0135_10615).
* O-Phospho-L-serine <=> L-Cysteine. O-Phospho-L-serine + Hydrogen sulfide <=> L-Cysteine + Orthophosphate (R07274, EC 2.5.1.47). Catalysed by cysteine synthase: cysK.
* Tryptamine <=> Indole-3-acetaldehyde. Tryptamine + H2O + Oxygen <=> Indole-3-acetaldehyde + Ammonia + Hydrogen peroxide (R02173, EC 1.4.3.4). Catalysed by monoamine oxidase: R0135_15090.
* Thymine <=> Thymidine. Thymidine + Orthophosphate <=> Thymine + 2-Deoxy-D-ribose 1-phosphate (R01570, EC 2.4.2.4). Catalysed by thymidine phosphorylase: R0135_00905.
* Thymidine <=> dTMP. ATP + Thymidine <=> ADP + dTMP (R01567, EC 2.7.1.21). Catalysed by thymidine kinase: R0135_14735.
* dTTP <=> dTMP. dTTP + H2O <=> dTMP + Diphosphate (R11323, EC 3.6.1.9, 3.6.1.-). Catalysed by nucleoside triphosphate diphosphatase: mazG; nucleoside triphosphate pyrophosphatase: R0135_07445.
* dTMP <=> Thymine. dTMP + H2O <=> Thymine + 2-Deoxy-D-ribose 1-phosphate (R12956, EC 3.2.2.10). Catalysed by pyrimidine/purine-5'-nucleotide nucleosidase: ppnN.
* Thymidine <=> dTMP. dTMP + H2O <=> Thymidine + Orthophosphate (R01569, EC 3.1.3.5). Catalysed by 5'-nucleotidase: R0135_02540.
* Pimeloyl-CoA <=> 6-Carboxyhex-2-enoyl-CoA. Pimeloyl-CoA + NAD+ <=> 6-Carboxyhex-2-enoyl-CoA + NADH + H+ (R05311, EC 1.3.1.62). Catalysed by pimeloyl-CoA dehydrogenase large subunit: R0135_16650; pimeloyl-CoA dehydrogenase small subunit: R0135_16655.
* 3-Hydroxypimeloyl-CoA <=> 3-Oxopimeloyl-CoA. 3-Hydroxypimeloyl-CoA + NAD+ <=> 3-Oxopimeloyl-CoA + NADH + H+ (R05305, EC 1.1.1.35). Catalysed by 3-hydroxyacyl-CoA dehydrogenase / enoyl-CoA hydratase / 3-hydroxybutyryl-CoA epimerase: R0135_00335; 3-hydroxyacyl-CoA dehydrogenase / enoyl-CoA hydratase / 3-hydroxybutyryl-CoA epimerase / enoyl-CoA isomerase: fadB.
* 3-Oxopimeloyl-CoA <=> Glutaryl-CoA. 3-Oxopimeloyl-CoA + CoA <=> Glutaryl-CoA + Acetyl-CoA (R05586, EC 2.3.1.16). Catalysed by acetyl-CoA acyltransferase: R0135_08785, fadA.
* Biotin <=> Biotinyl-5'-AMP. ATP + Biotin <=> Diphosphate + Biotinyl-5'-AMP (R01074, EC 6.3.4.15). Catalysed by BirA family transcriptional regulator, biotin operon repressor / biotin---[acetyl-CoA-carboxylase] ligase: birA (R0135_15600).
* Biotinyl-5'-AMP <=> Holo-[carboxylase]. Biotinyl-5'-AMP + Apo-[carboxylase] <=> AMP + Holo-[carboxylase] (R05145, EC 6.3.4.15). Catalysed by BirA family transcriptional regulator, biotin operon repressor / biotin---[acetyl-CoA-carboxylase] ligase: birA.
* (S)-Ureidoglycolate <=> Urea. (S)-Ureidoglycolate <=> Glyoxylate + Urea (R00776, EC 4.3.2.3). Catalysed by ureidoglycolate lyase: R0135_02720.
* Urea <=> HCO3-. Urea + 2 H2O <=> HCO3- + 2 Ammonia (R13420, EC 3.5.1.5). Catalysed by urease subunit alpha: ureC (R0135_02770); urease subunit beta: R0135_02775; urease subunit gamma: ureA (R0135_02780).
* HCO3- <=> CO2. HCO3- + H+ <=> CO2 + H2O (R10092, EC 4.2.1.1). Catalysed by carbonic anhydrase: can (R0135_07055).
* S-Adenosyl-L-homocysteine <=> S-Inosyl-L-homocysteine. S-Adenosyl-L-homocysteine + H2O <=> S-Inosyl-L-homocysteine + Ammonia (R00193, EC 3.5.4.28). Catalysed by 5-methylthioadenosine/S-adenosylhomocysteine deaminase: R0135_06820, R0135_13180.
* Tetrahydrobiopterin <=> 4a-Hydroxytetrahydrobiopterin. L-Phenylalanine + Tetrahydrobiopterin + Oxygen <=> L-Tyrosine + 4a-Hydroxytetrahydrobiopterin (R07211, EC 1.14.16.1). Catalysed by phenylalanine-4-hydroxylase: R0135_15995.
* 4a-Hydroxytetrahydrobiopterin <=> Dihydrobiopterin. 4a-Hydroxytetrahydrobiopterin <=> Dihydrobiopterin + H2O (R04734, EC 4.2.1.96). Catalysed by 4a-hydroxytetrahydrobiopterin dehydratase: R0135_10555.
* Tetrahydrobiopterin <=> 7,8-Dihydrobiopterin. Tetrahydrobiopterin + NADP+ <=> 7,8-Dihydrobiopterin + NADPH + H+ (R11765, EC 1.5.1.3). Catalysed by dihydrofolate reductase: R0135_11145.
* O-Acetyl-L-serine <=> S-Sulfo-L-cysteine. O-Acetyl-L-serine + Thiosulfate <=> S-Sulfo-L-cysteine + Acetate (R03132, EC 2.5.1.144). Catalysed by S-sulfo-L-cysteine synthase (O-acetyl-L-serine-dependent): cysM (R0135_01835).
* Naringenin <=> Naringenin 7-O-beta-D-glucoside. Naringenin 7-O-beta-D-glucoside + H2O <=> Naringenin + beta-D-Glucose (R13081, EC 3.2.1.21). Catalysed by beta-glucosidase: bglX, R0135_05195, R0135_13810.
* Tyramine <=> 4-Hydroxyphenylacetaldehyde. Tyramine + H2O + Oxygen <=> 4-Hydroxyphenylacetaldehyde + Ammonia + Hydrogen peroxide (R02382, EC 1.4.3.4). Catalysed by monoamine oxidase: R0135_15090.
* 1-Hydroxy-1,2-dihydrolycopene <=> 3,4-Dihydroanhydrorhodovibrin. 1-Hydroxy-1,2-dihydrolycopene + S-Adenosyl-L-methionine <=> 3,4-Dihydroanhydrorhodovibrin + S-Adenosyl-L-homocysteine (R07527, EC 2.1.1.210). Catalysed by demethylspheroidene O-methyltransferase: R0135_17180.
* 3,4-Dihydroanhydrorhodovibrin <=> 3',4'-Dihydrorhodovibrin. 3,4-Dihydroanhydrorhodovibrin + H2O <=> 3',4'-Dihydrorhodovibrin (R07528, EC 4.2.1.131). Catalysed by carotenoid 1,2-hydratase: R0135_17170.
* 3',4'-Dihydrorhodovibrin <=> 3,4,3',4'-Tetrahydrospirilloxanthin. 3',4'-Dihydrorhodovibrin + S-Adenosyl-L-methionine <=> 3,4,3',4'-Tetrahydrospirilloxanthin + S-Adenosyl-L-homocysteine (R07529, EC 2.1.1.210). Catalysed by demethylspheroidene O-methyltransferase: R0135_17180.
* (S)-4-Hydroxymandelonitrile <=> Dhurrin. Dhurrin + H2O <=> (S)-4-Hydroxymandelonitrile + beta-D-Glucose (R10035, EC 3.2.1.21). Catalysed by beta-glucosidase: bglX, R0135_05195, R0135_13810.
* Galactosylceramide <=> Sulfatide. Sulfatide + H2O <=> Galactosylceramide + Sulfate (R04856, EC 3.1.6.1). Catalysed by arylsulfatase: R0135_00110, R0135_04280, R0135_04880, R0135_05265, R0135_06160, R0135_09070, R0135_13110.
* Reduced FMN <=> Prenylated FMNH2. Dimethylallyl phosphate + Reduced FMN <=> Prenylated FMNH2 + Orthophosphate (R11225, EC 2.5.1.129). Catalysed by flavin prenyltransferase: R0135_10995.
* 2-Hydroxyhepta-2,4-dienedioate <=> 2,4-Dihydroxyhept-2-enedioate. 2-Hydroxyhepta-2,4-dienedioate + H2O <=> 2,4-Dihydroxyhept-2-enedioate (R06897, EC 4.2.1.-). Catalysed by 2-oxo-hept-3-ene-1,7-dioate hydratase: R0135_08205.
* 2-Oxohept-3-enedioate <=> 2,4-Dihydroxyhept-2-enedioate. 2-Oxohept-3-enedioate + H2O <=> 2,4-Dihydroxyhept-2-enedioate (R04132, EC 4.2.1.-). Catalysed by 2-oxo-hept-3-ene-1,7-dioate hydratase: R0135_08205.
* Methylamine <=> Formaldehyde. Methylamine + H2O + 2 Amicyanin <=> Formaldehyde + Ammonia + 2 Reduced amicyanin + 2 H+ (R00606, EC 1.4.9.1). Catalysed by methylamine dehydrogenase light chain: R0135_13150; methylamine dehydrogenase heavy chain: R0135_13165.
* S-(Hydroxymethyl)glutathione <=> S-Formylglutathione. S-(Hydroxymethyl)glutathione + NAD+ <=> S-Formylglutathione + NADH + H+ (R06983, EC 1.1.1.284). Catalysed by S-(hydroxymethyl)glutathione dehydrogenase / alcohol dehydrogenase: R0135_00320.
* S-Formylglutathione <=> Formate. S-Formylglutathione + H2O <=> Formate + Glutathione (R00527, EC 3.1.2.12). Catalysed by S-formylglutathione hydrolase: fghA (R0135_00325).
* Methyl acetate <=> Acetate. Methyl acetate + H2O <=> Acetate + Methanol (R10705, EC 3.1.1.114). Catalysed by methyl acetate hydrolase: R0135_02995.
* Molybdoenzyme molybdenum cofactor <=> Guanylyl molybdenum cofactor. Molybdoenzyme molybdenum cofactor + GTP <=> Guanylyl molybdenum cofactor + Diphosphate (R11581, EC 2.7.7.77). Catalysed by molybdenum cofactor guanylyltransferase: R0135_01855.
* Molybdoenzyme molybdenum cofactor <=> Cytidylyl molybdenum cofactor. Molybdoenzyme molybdenum cofactor + CTP <=> Cytidylyl molybdenum cofactor + Diphosphate (R11582, EC 2.7.7.76). Catalysed by molybdenum cofactor cytidylyltransferase: R0135_15970.
* Dopamine <=> 3,4-Dihydroxyphenylacetaldehyde. Dopamine + H2O + Oxygen <=> 3,4-Dihydroxyphenylacetaldehyde + Ammonia + Hydrogen peroxide (R04300, EC 1.4.3.4). Catalysed by monoamine oxidase: R0135_15090.
* 3-Methoxytyramine <=> 3-Methoxy-4-hydroxyphenylacetaldehyde. 3-Methoxytyramine + H2O + Oxygen <=> 3-Methoxy-4-hydroxyphenylacetaldehyde + Hydrogen peroxide + Ammonia (R04890, EC 1.4.3.4). Catalysed by monoamine oxidase: R0135_15090.
* 5-Oxoproline <=> L-Glutamate. ATP + 5-Oxoproline + 2 H2O <=> ADP + Orthophosphate + L-Glutamate (R00251, EC 3.5.2.9). Catalysed by 5-oxoprolinase (ATP-hydrolysing) subunit A: R0135_01510.
* Propanoate <=> Propanoyl-CoA. ATP + Propanoate + CoA <=> AMP + Diphosphate + Propanoyl-CoA (R00925, EC 6.2.1.1, 6.2.1.17). Catalysed by acetyl-CoA synthetase: acs; propionyl-CoA synthetase: R0135_04160.
* D-Tagatose 6-phosphate <=> D-Tagatose 1,6-bisphosphate. D-Tagatose 6-phosphate + ATP <=> D-Tagatose 1,6-bisphosphate + ADP (R03236, EC 2.7.1.11). Catalysed by ATP-dependent phosphofructokinase / diphosphate-dependent phosphofructokinase: R0135_08590.
* myo-Inositol 4-phosphate <=> myo-Inositol. myo-Inositol 4-phosphate + H2O <=> myo-Inositol + Orthophosphate (R01186, EC 3.1.3.25). Catalysed by myo-inositol-1(or 4)-monophosphatase: R0135_00950, R0135_02860.
* Glycerone <=> Glycerol. Glycerol + NAD+ <=> Glycerone + NADH + H+ (R01034, EC 1.1.1.6). Catalysed by glycerol dehydrogenase: R0135_07990.
* 4-Aminobutyraldehyde <=> 4-Aminobutanoate. 4-Aminobutyraldehyde + NADP+ + H2O <=> 4-Aminobutanoate + NADPH + H+ (R01986, EC 1.2.1.3). Catalysed by aldehyde dehydrogenase (NAD+): R0135_01945.
* 4-Aminobutyraldehyde <=> 4-Aminobutanoate. 4-Aminobutyraldehyde + NAD+ + H2O <=> 4-Aminobutanoate + NADH + H+ (R02549, EC 1.2.1.3). Catalysed by aldehyde dehydrogenase (NAD+): R0135_01945.
* Putrescine <=> 4-Aminobutyraldehyde. Putrescine + Pyruvate <=> 4-Aminobutyraldehyde + L-Alanine (R08714, EC 2.6.1.113). Catalysed by putrescine---pyruvate transaminase: R0135_10765.
* Spermidine <=> 1,3-Diaminopropane + 4-Aminobutyraldehyde. Spermidine + Oxygen + H2O <=> 1,3-Diaminopropane + 4-Aminobutyraldehyde + Hydrogen peroxide (R01914, EC 1.5.99.6). Catalysed by spermidine dehydrogenase: R0135_03160, R0135_06470, R0135_12830, R0135_15065.
* Spermidine <=> 1,3-Diaminopropane + 4-Aminobutyraldehyde. Spermidine + Acceptor + H2O <=> 1,3-Diaminopropane + 4-Aminobutyraldehyde + Reduced acceptor (R01915, EC 1.5.99.6). Catalysed by spermidine dehydrogenase: R0135_03160, R0135_06470, R0135_12830, R0135_15065.
* L-Noradrenaline <=> 3,4-Dihydroxymandelaldehyde. L-Noradrenaline + H2O + Oxygen <=> 3,4-Dihydroxymandelaldehyde + Ammonia + Hydrogen peroxide (R02532, EC 1.4.3.4). Catalysed by monoamine oxidase: R0135_15090.
* 3,4-Dihydroxymandelaldehyde <=> L-Adrenaline. L-Adrenaline + H2O + Oxygen <=> 3,4-Dihydroxymandelaldehyde + Methylamine + Hydrogen peroxide (R02919, EC 1.4.3.4). Catalysed by monoamine oxidase: R0135_15090.
* L-Metanephrine <=> 3-Methoxy-4-hydroxyphenylglycolaldehyde. L-Metanephrine + H2O + Oxygen <=> 3-Methoxy-4-hydroxyphenylglycolaldehyde + Hydrogen peroxide + Methylamine (R04894, EC 1.4.3.4). Catalysed by monoamine oxidase: R0135_15090.
